blankName (saracardoso/Metabolic_Models): Phosphatidylinositol phosphate metabolism
Organism: Homo sapiens
8 reactions and 9 genes.

1. Phosphatidylinositol-3,4-Bisphosphate 4-Phosphatase, EC 3.1.3.66
   H2O + phosphatidylinositol-4,5-bisphosphate → 1-phosphatidyl-1D-myo-inositol-5-phosphate + Pi  (nucleus)
   Evidence: PMID 11756679, 7556092, 7567999, 9295334, 9356448 Closed in the default model.

2. Phosphatidylinositol-3,4,5-Trisphosphate 3-Phosphatase, EC 3.1.3.67
   1-phosphatidyl-1D-myo-inositol-5-phosphate + H2O → PI pool + Pi  (nucleus)
   Evidence: PMID 7556092, 9367831 Closed in the default model.

3. Phospholipase D, EC 3.1.4.4
   H2O + PI pool → H+ + inositol + phosphatidate-LD-PI pool  (cytosol)
   Genes: PLD2
   Evidence: PMID 3135804 Closed in the default model.

4. Phospholipase D, EC 3.1.4.4
   H2O + PI pool → H+ + inositol + phosphatidate-LD-PI pool  (endoplasmic reticulum)
   Genes: PLD1
   Evidence: PMID 3135804

5. Phosphatidylinositol-3,4-Bisphosphate 4-Phosphatase, EC 3.1.3.66
   H2O + phosphatidylinositol-4,5-bisphosphate ⇌ Pi + 1-phosphatidyl-1D-myo-inositol-5-phosphate  (mitochondria)
   Genes: OXSM
   Evidence: PMID 11756679, 7556092, 7567999, 9295334, 9356448

6. 1-Phosphatidylinositol 4-Kinase, EC 2.7.1.67
   ATP + 1-phosphatidyl-1D-myo-inositol-5-phosphate → ADP + H+ + phosphatidylinositol-4,5-bisphosphate  (mitochondria)
   Genes: PI4KB or PI4KA
   Evidence: PMID 10358929, 11493657, 7961848, 9211928

7. 1-Phosphatidylinositol-4-Phosphate 5-Kinase, EC 2.7.1.68
   ATP + phosphatidylinositol-3,5-bisphosphate → ADP + H+ + phosphatidylinositol-3,4,5-trisphosphate  (endoplasmic reticulum)
   Genes: PIP4K2A or PIP4K2C or PIP4K2B
   Evidence: PMID 10231032, 10358929, 11493657, 9211928

8. Phosphatidylinositol-3,4,5-Trisphosphate 3-Phosphatase, EC 3.1.3.67
   H2O + phosphatidylinositol-3,4,5-trisphosphate ⇌ phosphatidylinositol-3,5-bisphosphate + Pi  (endoplasmic reticulum)
   Genes: TPTE2
   Evidence: PMID 7556092

Genes: OXSM, PIP4K2A, PIP4K2C, PIP4K2B, PI4KB, PI4KA, TPTE2, PLD2, PLD1